Starch and sucrose metabolism in an organism or community that the file does not name
Subsystem of NT5038 (franciscozorrilla/melanie_screen_GEMs), a genome-scale metabolic model of an organism or community that the file does not name. It holds 3 reactions and 3 genes.
The model file names no subsystems; reactions are grouped by the subsystem or pathway that their identifiers have in BiGG, VMH, KEGG or MetaCyc, so a group may be only a fragment of its pathway.

1. Beta-glucoside kinase
   ATP + H2O + Cellobiose => ADP + D-Glucose 6-phosphate + D-Glucose + H+  (cytosol)
   Genes: NZ_LR793266_1_1397

2. Maltose 6  phosphate glucosidase, EC 3.2.1.122
   H2O + Maltose 6'-phosphate => D-Glucose 6-phosphate + D-Glucose  (cytosol)

3. Alpha glucosidase, EC 3.2.1.20
   H2O + Maltose => 2 D-Glucose  (cytosol)
   Genes: NZ_LR793266_1_1218 or NZ_LR793266_1_901